Organism: Bos taurus
Category: Metabolic
Propagated by homology from PW040792

Reactions
1. NADH + Dihydroxyacetone phosphate + Hydrogen Ion => NAD + Glycerol 3-phosphate; enzyme: Glycerol-3-phosphate dehydrogenase [NAD(+)], cytoplasmic (GPD1)
2. Isoeicosanoyl-CoA + Glycerol 3-phosphate => Coenzyme A + LPA(i-20:0/0:0); enzyme: Dihydroxyacetone phosphate acyltransferase (GNPAT)
3. Transport: LPA(i-20:0/0:0) [Mitochondrial Outer Membrane] => LPA(i-20:0/0:0) [Endoplasmic Reticulum Membrane]
4. LPA(i-20:0/0:0) + Lauroyl-CoA => Coenzyme A + PA(i-20:0/12:0); enzyme: 1-acyl-sn-glycerol-3-phosphate acyltransferase alpha (AGPAT1)
5. Water + PA(i-20:0/12:0) => DG(i-20:0/12:0/0:0) + Phosphate; enzyme: Lipin 1 (LPIN1)
6. Isohexadecanoyl-CoA + DG(i-20:0/12:0/0:0) => Coenzyme A + TG(i-20:0/12:0/i-16:0); enzyme: Diacylglycerol O-acyltransferase 1 (DGAT1)

Linked pathways
Glycolysis via Dihydroxyacetone phosphate

Proteins
Glycerol-3-phosphate dehydrogenase [NAD(+)], cytoplasmic (GPD1, Q5EA88); Dihydroxyacetone phosphate acyltransferase (GNPAT, A4IF87); Lipin 1 (LPIN1, E1BPE8); Diacylglycerol O-acyltransferase 1 (DGAT1, Q8MK44); 1-acyl-sn-glycerol-3-phosphate acyltransferase alpha (AGPAT1, Q95JH2)

Metabolites
Coenzyme A; DG(i-20:0/12:0/0:0); Dihydroxyacetone phosphate; Glycerol 3-phosphate; Hydrogen Ion; Isoeicosanoyl-CoA; Isohexadecanoyl-CoA; LPA(i-20:0/0:0); Lauroyl-CoA; NAD; NADH; PA(i-20:0/12:0); Phosphate; TG(i-20:0/12:0/i-16:0); Water

Description
A triglyceride (TG, triacylglycerol, TAG, or triacylglyceride) is an ester derived from glycerol and three fatty acids. Triglycerides are the main constituents of body fat in humans and other animals, as well as vegetable fat. They are also present in the blood to enable the bidirectional transference of adipose fat and blood glucose from the liver, and are a major component of human skin oils (Wikipedia). De novo biosynthesis of triglycerides is also known as the phosphatidic acid pathway, and it is mainly associated with the liver and adipose tissue. All membrane-localized enzymes are coloured dark green in the image. First, dihydroxyacetone phosphate (or glycerone phosphate) from glycolysis is used by the cytosolic enzyme glycerol-3-phosphate dehydrogenase [NAD(+)] to synthesize sn-glycerol 3-phosphate. Second, the mitochondrial outer membrane enzyme glycerol-3-phosphate acyltransferase esterifies an acyl-group to the sn-1 position of sn-glycerol 3-phosphate to form 1-acyl-sn-glycerol 3-phosphate (lysophosphatidic acid or LPA). The next three steps are localized to the endoplasmic reticulum membrane. The enzyme 1-acyl-sn-glycerol-3-phosphate acyltransferase converts LPA into phosphatidic acid (1,2-diacyl-sn-glycerol 3-phosphate) by esterifying an acyl-group to the sn-2 position of the glycerol backbone. Next, magnesium-dependent phosphatidate phosphatase catalyzes the conversion of phosphatidic acid into diacylglycerol. Last, the enzyme diacylglycerol O-acyltransferase synthesizes triacylglycerol from diacylglycerol and a fatty acyl-CoA.

References
PMID 8944226

Pathway: De Novo Triacylglycerol Biosynthesis TG(i-20:0/12:0/i-16:0) (SMP0111024, PW112067)